One subsystem of Path2Models BMID000000141279, a genome-scale metabolic model of Melissococcus plutonius (strain DAT561): 14 reactions and 6 genes.
The model assigns no subsystems; reactions are grouped by the KEGG pathway of their KEGG reaction, so a group may be only a fragment of its pathway. Arrows are two-way because the pipeline did not curate directions.

1. L-Glutamate:ammonia ligase (ADP-forming), EC 6.3.1.2
   H(+) + L-glutamine zwitterion + ADP + phosphate <-> NH4(+) + ATP + L-glutamate  (intracellular)
   Genes: MPD5_1106
   KEGG R00253

2. L-Glutamine amidohydrolase, EC 1.4.1.13, 1.4.7.1, 3.5.1.2, 3.5.1.38, 4.3.3.6, 6.3.5.4, 6.3.5.5
   H2O + L-glutamine zwitterion <-> NH4(+) + L-glutamate  (intracellular)
   Genes: MPD5_1106
   KEGG R00256

3. ATP:carbamate phosphotransferase, EC 2.7.2.2
   2 H(+) + carbamoyl phosphate(2-) + ADP <-> CO(2) + NH4(+) + ATP  (intracellular)
   Genes: MPD5_0853
   KEGG R00150

4. Carbon-dioxide:ammonia ligase (ADP-forming,carbamate-phosphorylating), EC 6.3.4.16
   3 H(+) + carbamoyl phosphate(2-) + 2 ADP + phosphate <-> CO(2) + NH4(+) + H2O + 2 ATP  (intracellular)
   Genes: MPD5_0853
   KEGG R00149

5. L-Arginine iminohydrolase, EC 3.5.3.15, 3.5.3.6
   H2O + L-argininium(1+) <-> NH4(+) + L-citrulline zwitterion  (intracellular)
   Genes: MPD5_0851
   KEGG R00552

6. Carbamoyl-phosphate:L-ornithine carbamoyltransferase, EC 2.1.3.3
   H(+) + L-citrulline zwitterion + phosphate <-> L-ornithinium(1+) + carbamoyl phosphate(2-)  (intracellular)
   Genes: MPD5_0852
   KEGG R01398

7. L-Arginine,NADPH:oxygen oxidoreductase (nitric-oxide-forming), EC 1.14.13.165, 1.14.13.39
   4 H2O + 2 L-citrulline zwitterion + 2 nitric oxide + 3 NADP(+) <-> H(+) + 4 dioxygen + 3 NADPH + 2 L-argininium(1+)  (intracellular)
   Genes: MPD5_0851
   KEGG R00557

8. L-Proline:NAD+ 5-oxidoreductase, EC 1.5.1.2, 1.5.99.8
   H(+) + H(+) + NADH(2-) + (S)-1-pyrroline-5-carboxylate <-> L-proline + NAD(+)  (intracellular)
   Genes: MPD5_0369
   KEGG R01248

9. trans-4-Hydroxy-L-proline:NAD+ 5-oxidoreductase, EC 1.5.1.12, 1.5.1.2
   H(+) + H(+) + NADH(2-) + 1-pyrroline-3-hydroxy-5-carboxylate <-> NAD(+) + trans-4-hydroxy-L-proline zwitterion  (intracellular)
   Genes: MPD5_0369
   KEGG R03291

10. trans-4-Hydroxy-L-proline:NADP+ 5-oxidoreductase, EC 1.5.1.12, 1.5.1.2
   H(+) + H(+) + NADPH + 1-pyrroline-3-hydroxy-5-carboxylate <-> NADP(+) + trans-4-hydroxy-L-proline zwitterion  (intracellular)
   Genes: MPD5_0369
   KEGG R03293

11. trans-4-Hydroxy-L-proline:(acceptor) oxidoreductase, EC 1.5.-.-, 1.5.1.12, 1.5.99.8
   H(+) + FADH2 + 1-pyrroline-3-hydroxy-5-carboxylate <-> trans-4-hydroxy-L-proline zwitterion + FAD  (intracellular)
   Genes: MPD5_0369
   KEGG R03295

12. L-Proline:NADP+ 5-oxidoreductase, EC 1.5.1.2
   2 H(+) + (S)-1-pyrroline-5-carboxylate + NADPH <-> L-proline + NADP(+)  (intracellular)
   Genes: MPD5_0369
   KEGG R01251

13. L-proline:(acceptor) oxidoreductase, EC 1.5.99.8
   H(+) + AH2 + (S)-1-pyrroline-5-carboxylate <-> L-proline + an oxidized electron acceptor  (intracellular)
   Genes: MPD5_0369
   KEGG R01253

14. D-4-Hydroxy-2-oxoglutarate glyoxylate-lyase, EC 4.1.1.3, 4.1.2.14, 4.1.3.16
   pyruvate + glyoxylate <-> D-4-hydroxy-2-oxoglutarate  (intracellular)
   Genes: MPD5_0359
   KEGG R00471

Genes: MPD5_0853, MPD5_1106, MPD5_0852, MPD5_0369, MPD5_0359, MPD5_0851

Subsystem: Arginine and proline metabolism